inositol diphosphates biosynthesis in Phaeodactylum tricornutum
Subsystem of 16bestgem Phaeodactylum tricornutum, a genome-scale metabolic model of Phaeodactylum tricornutum. It holds 8 reactions and 6 genes.

1. ATP:1D-myo-inositol 1,3,4,5,6-pentakisphosphate 2-phosphotransferase (RXN-7163)
   ATP + D-myo-inositol 1,3,4,5,6-pentakisphosphate -> ADP + phytate + H+  (cytosol)
   Genes: (PHATRDRAFT_bd509) or (PHATRDRAFT_43084)

2. 5-diphosphoinositol-1,2,3,4,6-pentakisphosphate synthase (2.7.1.152-RXN)
   phytate + ATP -> 1D-myoinositol 5-diphosphate 1,2,3,4,6-pentakisphosphate + ADP  (cytosol)
   Genes: (PHATRDRAFT_44782) or (PHATR_46684) or (PHATRDRAFT_48446)

3. ATP:1D-myo-inositol-5-diphosphate-pentakisphosphate phosphotransferase (2.7.4.24-RXN)
   ATP + 1D-myoinositol 5-diphosphate 1,2,3,4,6-pentakisphosphate -> ADP + 1D-myo-inositol 1,5-bis(diphosphate) 2,3,4,6-tetrakisphosphate  (cytosol)
   Genes: (PHATRDRAFT_49450) or (PHATR_46684)

4. RXN-10979
   ATP + 1D-myoinositol 5-diphosphate 1,2,3,4,6-pentakisphosphate -> ADP + 3,5-bisdiphosphoinositol-1D-myo-inositol 2,3,4,6-tetrakisphosphate  (cytosol)
   Genes: (PHATRDRAFT_49450) or (PHATR_46684)

5. RXN-10971
   ATP + phytate + H+ -> ADP + 1D-myo-inositol 3-diphosphate 1,2,4,5,6-pentakisphosphate  (cytosol)
   Genes: (PHATR_46684) or (PHATRDRAFT_44782) or (PHATRDRAFT_48446)

6. RXN-10973
   1D-myo-inositol 3-diphosphate 1,2,4,5,6-pentakisphosphate + ATP -> 3,5-bisdiphosphoinositol-1D-myo-inositol 2,3,4,6-tetrakisphosphate + ADP + H+  (cytosol)
   Genes: (PHATR_46684) or (PHATRDRAFT_49450)

7. ATP:1D-myo-inositol-hexakisphosphate phosphotransferase (RXN-10972)
   ATP + phytate -> ADP + 1D-myo-inositol 1-diphosphate 2,3,4,5,6-pentakisphosphate  (cytosol)
   Genes: (PHATR_46684) or (PHATRDRAFT_49450) or (PHATRDRAFT_44782)

8. ATP:1D-myo-inositol 1-diphosphate 2,3,4,5,6-pentakisphosphate 5-phosphotransferase (RXN-10974)
   1D-myo-inositol 1-diphosphate 2,3,4,5,6-pentakisphosphate + ATP -> 1D-myo-inositol 1,5-bis(diphosphate) 2,3,4,6-tetrakisphosphate + ADP  (cytosol)
   Genes: (PHATR_46684) or (PHATRDRAFT_49450) or (PHATRDRAFT_48446) or (PHATRDRAFT_44782)

Genes: PHATRDRAFT_44782, PHATR_46684, PHATRDRAFT_48446, PHATRDRAFT_49450, PHATRDRAFT_bd509, PHATRDRAFT_43084